Glycerophospholipid metabolism in an organism or community that the file does not name
Subsystem of BIN_10_SEED_model (joshamilton/Hamilton_acI_2017), a genome-scale metabolic model of an organism or community that the file does not name. It holds 4 reactions and 2 genes.
The model file names no subsystems; reactions are grouped by the subsystem or pathway that their identifiers have in BiGG, VMH, KEGG or MetaCyc, so a group may be only a fragment of its pathway.

1. sn-Glycero-3-phosphoethanolamine glycerophosphohydrolase, EC 3.1.4.2
   H2O + Glycerophosphoethanolamine -> Aminoethanol + Glycerol-3-phosphate  (cytosol_0)
   Genes: BIN_10_CDS_1691

2. sn-Glycerol-3-phosphate:NADP+ 2-oxidoreductase, EC 1.1.1.261
   NADP + Glycerol-3-phosphate <-> H+ + Glycerone-phosphate + NADPH  (cytosol_0)
   Genes: BIN_10_CDS_1741

3. sn-Glycerol-3-phosphate:NAD+ 2-oxidoreductase, EC 1.1.1.8
   Glycerol-3-phosphate + NAD <-> H+ + NADH + Glycerone-phosphate  (cytosol_0)
   Genes: BIN_10_CDS_1741

4. sn-Glycero-3-phosphocholine glycerophosphohydrolase, EC 3.1.4.2
   Glycerophosphocholine + H2O -> Glycerol-3-phosphate + Choline  (cytosol_0)
   Genes: BIN_10_CDS_1691

Genes: BIN_10_CDS_1691, BIN_10_CDS_1741